Pathway: Metabolic pathways - Serratia nematodiphila (part 3 of 10)
KEGG pathway snem01100
Organism: Serratia nematodiphila (Prokaryotes > Bacteria > Enterobacteria > Serratia)
The steps and any description are KEGG's general ones. This genome's genes are matched to them by orthology.

## Phenylacetate degradation, phenylaxetate => acetyl-CoA/succinyl-CoA (module M00878, complete in this genome)
Step 9: 3-Oxoadipyl-CoA <=> Succinyl-CoA. Succinyl-CoA + Acetyl-CoA <=> CoA + 3-Oxoadipyl-CoA (R00829, EC 2.3.1.16, 2.3.1.174). Catalysed by acetyl-CoA acyltransferase: fadA, fadI; 3-oxo-5,6-didehydrosuberyl-CoA/3-oxoadipyl-CoA thiolase: pcaF.

## Thiamine biosynthesis, prokaryotes, AIR (+ DXP/tyrosine) => TMP/TPP (module M00127, complete in this genome)
Step 1: Sulfur-carrier protein <=> Adenylyl-[sulfur-carrier protein]. Sulfur-carrier protein + ATP <=> Adenylyl-[sulfur-carrier protein] + Diphosphate (R07459, EC 2.7.7.73). Catalysed by sulfur carrier protein ThiS adenylyltransferase: NLX84_01205.
Step 2: Adenylyl-[sulfur-carrier protein] <=> Thiocarboxy-[sulfur-carrier protein]. [Enzyme]-S-sulfanylcysteine + Adenylyl-[sulfur-carrier protein] + Reduced acceptor <=> AMP + Thiocarboxy-[sulfur-carrier protein] + [Enzyme]-cysteine + Acceptor (R07461, EC 2.8.1.4). Catalysed by tRNA uracil 4-sulfurtransferase: thiI (NLX84_05015).
Step 3: New starting compound: L-Tyrosine <=> Iminoglycine. L-Tyrosine + S-Adenosyl-L-methionine + Reduced acceptor <=> Iminoglycine + 4-Cresol + 5'-Deoxyadenosine + L-Methionine + Acceptor (R10246, EC 4.1.99.19). Catalysed by 2-iminoacetate synthase: thiH (NLX84_01190).
Step 4: 1-Deoxy-D-xylulose 5-phosphate + Iminoglycine + Thiocarboxy-[sulfur-carrier protein] <=> 2-[(2R,5Z)-2-Carboxy-4-methylthiazol-5(2H)-ylidene]ethyl phosphate. 1-Deoxy-D-xylulose 5-phosphate + Iminoglycine + Thiocarboxy-[sulfur-carrier protein] <=> 2-[(2R,5Z)-2-Carboxy-4-methylthiazol-5(2H)-ylidene]ethyl phosphate + Sulfur-carrier protein + 2 H2O (R10247, EC 2.8.1.10). Catalysed by thiazole synthase: NLX84_01195.
Step 5: 2-[(2R,5Z)-2-Carboxy-4-methylthiazol-5(2H)-ylidene]ethyl phosphate <=> 2-(2-Carboxy-4-methylthiazol-5-yl)ethyl phosphate. Reaction R09977. No gene is listed for this step.
Step 6: New starting compound: Aminoimidazole ribotide <=> 4-Amino-2-methyl-5-(phosphooxymethyl)pyrimidine. Aminoimidazole ribotide + S-Adenosyl-L-methionine <=> 4-Amino-2-methyl-5-(phosphooxymethyl)pyrimidine + 5'-Deoxyadenosine + L-Methionine + Formate + CO (R03472, EC 4.1.99.17). Catalysed by phosphomethylpyrimidine synthase: thiC (NLX84_01215).
Step 7: 4-Amino-2-methyl-5-(phosphooxymethyl)pyrimidine <=> 4-Amino-5-hydroxymethyl-2-methylpyrimidine diphosphate. ATP + 4-Amino-2-methyl-5-(phosphooxymethyl)pyrimidine <=> ADP + 4-Amino-5-hydroxymethyl-2-methylpyrimidine diphosphate (R04509, EC 2.7.4.7). Catalysed by hydroxymethylpyrimidine/phosphomethylpyrimidine kinase: thiD (NLX84_18485).
Step 8: 4-Amino-5-hydroxymethyl-2-methylpyrimidine diphosphate + 2-(2-Carboxy-4-methylthiazol-5-yl)ethyl phosphate <=> Thiamin monophosphate. 4-Amino-5-hydroxymethyl-2-methylpyrimidine diphosphate + 2-(2-Carboxy-4-methylthiazol-5-yl)ethyl phosphate <=> Thiamin monophosphate + Diphosphate + CO2 (R10712, EC 2.5.1.3). Catalysed by thiamine-phosphate pyrophosphorylase: thiE (NLX84_01210).
Step 9: Thiamin monophosphate <=> Thiamin diphosphate. ATP + Thiamin monophosphate <=> ADP + Thiamin diphosphate (R00617, EC 2.7.4.16). Catalysed by thiamine-monophosphate kinase: thiL (NLX84_04985).

## Deoxyribonucleotide biosynthesis, ADP/GDP/CDP/UDP => dATP/dGTP/dCTP/dUTP (module M00053, complete in this genome)
Step 1: ADP <=> dADP. dADP + Thioredoxin disulfide + H2O <=> Thioredoxin + ADP (R02017, EC 1.17.4.1). Catalysed by ribonucleoside-diphosphate reductase alpha chain: nrdA (NLX84_16950), nrdE (NLX84_19335); ribonucleoside-diphosphate reductase beta chain: nrdF (NLX84_19340).
Step 2: dADP <=> dATP. ATP + dADP <=> ADP + dATP (R01137, EC 2.7.4.6). Catalysed by nucleoside-diphosphate kinase: ndk (NLX84_18675).
Step 3: New starting compound: GDP <=> dGDP. dGDP + Thioredoxin disulfide + H2O <=> GDP + Thioredoxin (R02019, EC 1.17.4.1). Catalysed by ribonucleoside-diphosphate reductase alpha chain: nrdA, nrdE; ribonucleoside-diphosphate reductase beta chain: nrdF.
Step 4: dGDP <=> dGTP. ATP + dGDP <=> ADP + dGTP (R01857, EC 2.7.4.6). Catalysed by nucleoside-diphosphate kinase: ndk.
Step 5: New starting compound: CDP <=> dCDP. dCDP + Thioredoxin disulfide + H2O <=> Thioredoxin + CDP (R02024, EC 1.17.4.1). Catalysed by ribonucleoside-diphosphate reductase alpha chain: nrdA, nrdE; ribonucleoside-diphosphate reductase beta chain: nrdF.
Step 6: dCDP <=> dCTP. ATP + dCDP <=> ADP + dCTP (R02326, EC 2.7.4.6). Catalysed by nucleoside-diphosphate kinase: ndk.
Step 7: New starting compound: UDP <=> dUDP. dUDP + Thioredoxin disulfide + H2O <=> Thioredoxin + UDP (R02018, EC 1.17.4.1). Catalysed by ribonucleoside-diphosphate reductase alpha chain: nrdA, nrdE; ribonucleoside-diphosphate reductase beta chain: nrdF.
Step 8: dUDP <=> dUTP. ATP + dUDP <=> ADP + dUTP (R02331, EC 2.7.4.6). Catalysed by nucleoside-diphosphate kinase: ndk.

## Gluconeogenesis, oxaloacetate => fructose-6P (module M00003, complete in this genome)
Step 1: Oxaloacetate <=> Phosphoenolpyruvate. ATP + Oxaloacetate <=> ADP + Phosphoenolpyruvate + CO2 (R00341, EC 4.1.1.49). Catalysed by phosphoenolpyruvate carboxykinase (ATP): pckA (NLX84_10640), pckA (NLX84_23455).
Step 2: Phosphoenolpyruvate <=> 2-Phospho-D-glycerate. Reaction R00658 (eno), as in step 9 of module M00001.
Step 3: 2-Phospho-D-glycerate <=> 3-Phospho-D-glycerate. Reaction R01518 (gpmA, gpmM, gpmB), as in step 8 of module M00001.
Step 4: 3-Phospho-D-glycerate <=> 3-Phospho-D-glyceroyl phosphate. Reaction R01512 (pgk), as in step 7 of module M00001.
Step 5: 3-Phospho-D-glyceroyl phosphate <=> D-Glyceraldehyde 3-phosphate. Reaction R01061 (gapA, gap), as in step 6 of module M00001.
Step 6: D-Glyceraldehyde 3-phosphate <=> Glycerone phosphate. Reaction R01015 (tpiA), as in step 5 of module M00001.
Step 7: Glycerone phosphate + D-Glyceraldehyde 3-phosphate <=> D-Fructose 1,6-bisphosphate. Reaction R01068 (fbaA, fbaB), as in step 4 of module M00001.
Step 8: D-Fructose 1,6-bisphosphate <=> D-Fructose 6-phosphate. D-Fructose 1,6-bisphosphate + H2O <=> D-Fructose 6-phosphate + Orthophosphate (R00762, EC 3.1.3.11). Catalysed by fructose-1,6-bisphosphatase I: fbp (NLX84_01830).

## Benzoate degradation, benzoate => catechol / methylbenzoate => methylcatechol (module M00551, complete in this genome)
Step 1: Benzoate <=> (1R,6S)-1,6-Dihydroxycyclohexa-2,4-diene-1-carboxylate. Benzoate + NADH + H+ + Oxygen <=> (1R,6S)-1,6-Dihydroxycyclohexa-2,4-diene-1-carboxylate + NAD+ (R05621, EC 1.14.12.10). Catalysed by benzoate/toluate 1,2-dioxygenase subunit alpha: NLX84_15345; benzoate/toluate 1,2-dioxygenase subunit beta: benB (NLX84_15350); benzoate/toluate 1,2-dioxygenase reductase component: benC (NLX84_15355).
Step 2: (1R,6S)-1,6-Dihydroxycyclohexa-2,4-diene-1-carboxylate <=> Catechol. (1R,6S)-1,6-Dihydroxycyclohexa-2,4-diene-1-carboxylate + NAD+ <=> Catechol + NADH + CO2 + H+ (R00813, EC 1.3.1.25). Catalysed by dihydroxycyclohexadiene carboxylate dehydrogenase: benD (NLX84_15360).
Step 3: New starting compound: Toluate <=> cis-1,2-Dihydroxy-4-methylcyclohexa-3,5-diene-1-carboxylate. Toluate + Oxygen + NADH + H+ <=> cis-1,2-Dihydroxy-4-methylcyclohexa-3,5-diene-1-carboxylate + NAD+ (R05290, EC 1.14.12.-). Catalysed by benzoate/toluate 1,2-dioxygenase subunit alpha: NLX84_15345; benzoate/toluate 1,2-dioxygenase subunit beta: benB; benzoate/toluate 1,2-dioxygenase reductase component: benC.
Step 4: cis-1,2-Dihydroxy-4-methylcyclohexa-3,5-diene-1-carboxylate <=> 4-Methylcatechol. cis-1,2-Dihydroxy-4-methylcyclohexa-3,5-diene-1-carboxylate + NAD+ <=> 4-Methylcatechol + CO2 + NADH + H+ (R05292, EC 1.3.1.67). Catalysed by dihydroxycyclohexadiene carboxylate dehydrogenase: benD.
Step 5: New starting compound: o-Toluate <=> 1,2-Dihydroxy-6-methylcyclohexa-3,5-dienecarboxylate. o-Toluate + Oxygen + NADH + H+ <=> 1,2-Dihydroxy-6-methylcyclohexa-3,5-dienecarboxylate + NAD+ (R05428, EC 1.14.12.-). Catalysed by benzoate/toluate 1,2-dioxygenase subunit alpha: NLX84_15345; benzoate/toluate 1,2-dioxygenase subunit beta: benB; benzoate/toluate 1,2-dioxygenase reductase component: benC.
Step 6: 1,2-Dihydroxy-6-methylcyclohexa-3,5-dienecarboxylate <=> 2,3-Dihydroxytoluene. 1,2-Dihydroxy-6-methylcyclohexa-3,5-dienecarboxylate + NAD+ <=> 2,3-Dihydroxytoluene + NADH + CO2 + H+ (R05314, EC 1.3.1.68). Catalysed by dihydroxycyclohexadiene carboxylate dehydrogenase: benD.
Step 7: New starting compound: m-Methylbenzoate <=> 1,6-Dihydroxy-5-methylcyclohexa-2,4-dienecarboxylate. m-Methylbenzoate + NADH + Oxygen + H+ <=> 1,6-Dihydroxy-5-methylcyclohexa-2,4-dienecarboxylate + NAD+ (R05665, EC 1.14.12.-). Catalysed by benzoate/toluate 1,2-dioxygenase subunit alpha: NLX84_15345; benzoate/toluate 1,2-dioxygenase subunit beta: benB; benzoate/toluate 1,2-dioxygenase reductase component: benC.
Step 8: 1,6-Dihydroxy-5-methylcyclohexa-2,4-dienecarboxylate <=> 2,3-Dihydroxytoluene. 1,6-Dihydroxy-5-methylcyclohexa-2,4-dienecarboxylate + NAD+ <=> 2,3-Dihydroxytoluene + CO2 + NADH + H+ (R05309, EC 1.3.1.-). Catalysed by dihydroxycyclohexadiene carboxylate dehydrogenase: benD.

## Ubiquinone biosynthesis, O2-independent, prokaryotes, chorismate (+ polyprenyl-PP) => ubiquinol (module M00989, complete in this genome)
Step 1: Chorismate <=> 4-Hydroxybenzoate. Reaction R01302 (ubiC), as in step 1 of module M00117.
Step 2: 4-Hydroxybenzoate + all-trans-Polyprenyl diphosphate <=> 4-Hydroxy-3-polyprenylbenzoate. Reaction R05000 (ubiA), as in step 2 of module M00117.
Step 3: 4-Hydroxy-3-polyprenylbenzoate <=> 2-Polyprenylphenol. Reaction R04985 (ubiD, NLX84_02630), as in step 3 of module M00117.
Step 4: 2-Polyprenylphenol <=> 2-Polyprenyl-6-hydroxyphenol. 2-Polyprenylphenol + Prephenate + Acceptor <=> 2-Polyprenyl-6-hydroxyphenol + Phenylpyruvate + CO2 + Reduced acceptor (R13439, EC 1.97.1.15). Catalysed by 2-(all-trans-polyprenyl)phenol 6-hydroxylase (prephenate) UbiU: NLX84_02035; 2-(all-trans-polyprenyl)phenol 6-hydroxylase (prephenate) UbiV: NLX84_02030.
Step 5: 2-Polyprenyl-6-hydroxyphenol <=> 2-Polyprenyl-6-methoxyphenol. Reaction R08769 (ubiG), as in step 5 of module M00117.
Step 6: 2-Polyprenyl-6-methoxyphenol <=> 2-Methoxy-6-all-trans-polyprenyl-1,4-benzoquinol. 2-Polyprenyl-6-methoxyphenol + Prephenate + Acceptor <=> 2-Methoxy-6-all-trans-polyprenyl-1,4-benzoquinol + Phenylpyruvate + CO2 + Reduced acceptor (R13440, EC 1.97.1.15). Catalysed by 2-(all-trans-polyprenyl)phenol 6-hydroxylase (prephenate) UbiU: NLX84_02035; 2-(all-trans-polyprenyl)phenol 6-hydroxylase (prephenate) UbiV: NLX84_02030.
Step 7: 2-Methoxy-6-all-trans-polyprenyl-1,4-benzoquinol <=> 5-Methoxy-2-methyl-3-(all-trans-polyprenyl)benzene-1,4-diol. Reaction R09737 (ubiE), as in step 7 of module M00117.
Step 8: 5-Methoxy-2-methyl-3-(all-trans-polyprenyl)benzene-1,4-diol <=> 3-Demethylubiquinol. 5-Methoxy-2-methyl-3-(all-trans-polyprenyl)benzene-1,4-diol + Prephenate + Acceptor <=> 3-Demethylubiquinol + Phenylpyruvate + CO2 + Reduced acceptor (R13441, EC 1.97.1.15). Catalysed by 2-(all-trans-polyprenyl)phenol 6-hydroxylase (prephenate) UbiU: NLX84_02035; 2-(all-trans-polyprenyl)phenol 6-hydroxylase (prephenate) UbiV: NLX84_02030.
Step 9: 3-Demethylubiquinol <=> Ubiquinol. Reaction R12657 (ubiG), as in step 9 of module M00117.

## PreQ1 biosynthesis, GTP => 7-Aminomethyl-7-deazaguanine (module M00988, complete in this genome)
Step 1: GTP <=> Formamidopyrimidine nucleoside triphosphate. Reaction R00428 (folE, folE2), as in step 1 of module M00126.
Step 2: Formamidopyrimidine nucleoside triphosphate <=> 2,5-Diaminopyrimidine nucleoside triphosphate. Reaction R05046 (folE, folE2), as in step 2 of module M00126.
Step 3: 2,5-Diaminopyrimidine nucleoside triphosphate <=> 2,5-Diamino-6-(5'-triphosphoryl-3',4'-trihydroxy-2'-oxopentyl)-amino-4-oxopyrimidine. Reaction R05048 (folE, folE2), as in step 3 of module M00126.
Step 4: 2,5-Diamino-6-(5'-triphosphoryl-3',4'-trihydroxy-2'-oxopentyl)-amino-4-oxopyrimidine <=> 7,8-Dihydroneopterin 3'-triphosphate. Reaction R04639 (folE, folE2), as in step 4 of module M00126.
Step 5: 7,8-Dihydroneopterin 3'-triphosphate <=> 6-Carboxy-5,6,7,8-tetrahydropterin. 7,8-Dihydroneopterin 3'-triphosphate + H2O <=> 6-Carboxy-5,6,7,8-tetrahydropterin + Acetaldehyde + Triphosphate (R09959, EC 4.1.2.50). Catalysed by 6-pyruvoyltetrahydropterin/6-carboxytetrahydropterin synthase: queD (NLX84_03700).
Step 6: 6-Carboxy-5,6,7,8-tetrahydropterin <=> 7-Carboxy-7-carbaguanine. 6-Carboxy-5,6,7,8-tetrahydropterin <=> 7-Carboxy-7-carbaguanine + Ammonia (R10002, EC 4.3.99.3). Catalysed by 7-carboxy-7-deazaguanine synthase: queE (NLX84_03695).
Step 7: 7-Carboxy-7-carbaguanine <=> 7-Cyano-7-carbaguanine. 2 ATP + Ammonia + 7-Carboxy-7-carbaguanine <=> 2 AMP + 2 Diphosphate + 7-Cyano-7-carbaguanine (R09978, EC 6.3.4.20). Catalysed by 7-cyano-7-deazaguanine synthase: queC (NLX84_05130).
Step 8: 7-Cyano-7-carbaguanine <=> 7-Aminomethyl-7-carbaguanine. 7-Aminomethyl-7-carbaguanine + 2 NADP+ <=> 7-Cyano-7-carbaguanine + 2 NADPH + 2 H+ (R07605, EC 1.7.1.13). Catalysed by 7-cyano-7-deazaguanine reductase: queF (NLX84_19740), queF (NLX84_21490).

## Shikimate pathway, phosphoenolpyruvate + erythrose-4P => chorismate (module M00022, complete in this genome)
Step 1: Phosphoenolpyruvate + D-Erythrose 4-phosphate <=> 2-Dehydro-3-deoxy-D-arabino-heptonate 7-phosphate. Phosphoenolpyruvate + D-Erythrose 4-phosphate + H2O <=> 2-Dehydro-3-deoxy-D-arabino-heptonate 7-phosphate + Orthophosphate (R01826, EC 2.5.1.54). Catalysed by 3-deoxy-7-phosphoheptulonate synthase: NLX84_03985, aroG (NLX84_06265), NLX84_11075.
Step 2: 2-Dehydro-3-deoxy-D-arabino-heptonate 7-phosphate <=> 3-Dehydroquinate. 2-Dehydro-3-deoxy-D-arabino-heptonate 7-phosphate <=> 3-Dehydroquinate + Orthophosphate (R03083, EC 4.2.3.4). Catalysed by 3-dehydroquinate synthase: aroB (NLX84_23390).
Step 3: 3-Dehydroquinate <=> 3-Dehydroshikimate. 3-Dehydroquinate <=> 3-Dehydroshikimate + H2O (R03084, EC 4.2.1.10). Catalysed by 3-dehydroquinate dehydratase II: aroQ (NLX84_22405).
Step 4: 3-Dehydroshikimate <=> Shikimate. Shikimate + NADP+ <=> 3-Dehydroshikimate + NADPH + H+ (R02413, EC 1.1.1.25). Catalysed by shikimate dehydrogenase: aroE (NLX84_22905).
Step 5: Shikimate <=> Shikimate 3-phosphate. ATP + Shikimate <=> ADP + Shikimate 3-phosphate (R02412, EC 2.7.1.71). Catalysed by shikimate kinase: aroL (NLX84_04765), aroK (NLX84_23395).
Step 6: Shikimate 3-phosphate <=> 5-O-(1-Carboxyvinyl)-3-phosphoshikimate. Phosphoenolpyruvate + Shikimate 3-phosphate <=> Orthophosphate + 5-O-(1-Carboxyvinyl)-3-phosphoshikimate (R03460, EC 2.5.1.19). Catalysed by 3-phosphoshikimate 1-carboxyvinyltransferase: aroA (NLX84_08505).
Step 7: 5-O-(1-Carboxyvinyl)-3-phosphoshikimate <=> Chorismate. 5-O-(1-Carboxyvinyl)-3-phosphoshikimate <=> Chorismate + Orthophosphate (R01714, EC 4.2.3.5). Catalysed by chorismate synthase: aroC (NLX84_17455).

## NAD biosynthesis, aspartate => quinolinate => NAD (module M00115, complete in this genome)
Step 1: L-Aspartate <=> Iminoaspartate. L-Aspartate + Oxygen <=> Iminoaspartate + Hydrogen peroxide (R00481, EC 1.4.3.16). Catalysed by L-aspartate oxidase: nadB (NLX84_18945). Alternatively: L-Aspartate + NAD+ <=> Iminoaspartate + NADH + H+ (R07410, EC 1.4.1.21). Catalysed by aspartate dehydrogenase: NLX84_20655. Alternatively: L-Aspartate + NADP+ <=> Iminoaspartate + NADPH + H+ (R07407, EC 1.4.1.21). Catalysed by aspartate dehydrogenase: NLX84_20655.
Step 2: Iminoaspartate <=> Quinolinate. Quinolinate + 2 H2O + Orthophosphate <=> Iminoaspartate + Glycerone phosphate (R04292, EC 2.5.1.72). Catalysed by quinolinate synthase: nadA (NLX84_06240).
Step 3: Quinolinate <=> Nicotinate D-ribonucleotide. Nicotinate D-ribonucleotide + Diphosphate + CO2 <=> Quinolinate + 5-Phospho-alpha-D-ribose 1-diphosphate (R03348, EC 2.4.2.19). Catalysed by nicotinate-nucleotide pyrophosphorylase (carboxylating): nadC (NLX84_03570).
Step 4: Nicotinate D-ribonucleotide <=> Deamino-NAD+. ATP + Nicotinate D-ribonucleotide <=> Diphosphate + Deamino-NAD+ (R03005, EC 2.7.7.1, 2.7.7.18). Catalysed by nicotinate-nucleotide adenylyltransferase: nadD (NLX84_05790); HTH-type transcriptional regulator, transcriptional repressor of NAD biosynthesis genes: nadR (NLX84_03030).
Step 5: Deamino-NAD+ <=> NAD+. ATP + Deamino-NAD+ + L-Glutamine + H2O <=> AMP + Diphosphate + NAD+ + L-Glutamate (R00257, EC 6.3.5.1). Catalysed by NAD+ synthase (glutamine-hydrolysing): NLX84_18820.

## De novo pyrimidine biosynthesis, glutamine (+ PRPP) => UMP (module M00051, complete in this genome)
Step 1: L-Glutamine <=> Carbamoyl phosphate. 2 ATP + L-Glutamine + HCO3- + H2O <=> 2 ADP + Orthophosphate + L-Glutamate + Carbamoyl phosphate (R00575, EC 6.3.5.5). Catalysed by carbamoyl-phosphate synthase large subunit: carB (NLX84_03240); carbamoyl-phosphate synthase small subunit: carA (NLX84_03235).
Step 2: Carbamoyl phosphate <=> N-Carbamoyl-L-aspartate. Carbamoyl phosphate + L-Aspartate <=> Orthophosphate + N-Carbamoyl-L-aspartate (R01397, EC 2.1.3.2). Catalysed by aspartate carbamoyltransferase catalytic subunit: pyrB (NLX84_02225); aspartate carbamoyltransferase regulatory subunit: pyrI (NLX84_02220).
Step 3: N-Carbamoyl-L-aspartate <=> (S)-Dihydroorotate. (S)-Dihydroorotate + H2O <=> N-Carbamoyl-L-aspartate (R01993, EC 3.5.2.3). Catalysed by dihydroorotase: pyrC (NLX84_09350), NLX84_22220.
Step 4: (S)-Dihydroorotate <=> Orotate. (S)-Dihydroorotate + Quinone <=> Orotate + Hydroquinone (R01868, EC 1.3.5.2). Catalysed by dihydroorotate dehydrogenase: pyrD (NLX84_08670).
Step 5: Orotate + 5-Phospho-alpha-D-ribose 1-diphosphate <=> Orotidine 5'-phosphate. Orotidine 5'-phosphate + Diphosphate <=> Orotate + 5-Phospho-alpha-D-ribose 1-diphosphate (R01870, EC 2.4.2.10). Catalysed by orotate phosphoribosyltransferase: pyrE (NLX84_24560).
Step 6: Orotidine 5'-phosphate <=> UMP. Orotidine 5'-phosphate <=> UMP + CO2 (R00965, EC 4.1.1.23). Catalysed by orotidine-5'-phosphate decarboxylase: pyrF (NLX84_13335).

## Glyoxylate cycle (module M00012, complete in this genome)
Step 1: Acetyl-CoA + Oxaloacetate <=> Citrate. Reaction R00351 (NLX84_06095), as in step 1 of module M00009.
Step 2: Citrate <=> cis-Aconitate. Reaction R01325 (acnA, acnB), as in step 2 of module M00009.
Step 3: cis-Aconitate <=> Isocitrate. Reaction R01900 (acnA, acnB), as in step 2 of module M00009.
Step 4: Isocitrate <=> Glyoxylate. Isocitrate <=> Succinate + Glyoxylate (R00479, EC 4.1.3.1). Catalysed by isocitrate/methylisocitrate lyase: aceA (NLX84_22855).
Step 5: Acetyl-CoA + Glyoxylate <=> (S)-Malate. (S)-Malate + CoA <=> Acetyl-CoA + H2O + Glyoxylate (R00472, EC 2.3.3.9). Catalysed by malate synthase: aceB (NLX84_22860).
Step 6: (S)-Malate <=> Oxaloacetate. Reaction R00342 (mdh, NLX84_22425), as in step 10 of module M00009.

## Und-P-alpha-L-Ara4N biosynthesis, UDP-Glc => UDP-L-Ara4FN => Und-P-alpha-L-Ara4N (module M00761, complete in this genome)
Step 1: UDP-glucose <=> UDP-glucuronate. UDP-glucose + H2O + 2 NAD+ <=> UDP-glucuronate + 2 NADH + 2 H+ (R00286, EC 1.1.1.22). Catalysed by UDPglucose 6-dehydrogenase: NLX84_13700.
Step 2: UDP-glucuronate <=> UDP-L-Ara4O. UDP-glucuronate + NAD+ <=> UDP-L-Ara4O + CO2 + NADH + H+ (R07658, EC 1.1.1.305). Catalysed by UDP-4-amino-4-deoxy-L-arabinose formyltransferase / UDP-glucuronic acid dehydrogenase (UDP-4-keto-hexauronic acid decarboxylating): arnA (NLX84_10995).
Step 3: UDP-L-Ara4O <=> UDP-L-Ara4N. UDP-L-Ara4O + L-Glutamate <=> UDP-L-Ara4N + 2-Oxoglutarate (R07659, EC 2.6.1.87). Catalysed by UDP-4-amino-4-deoxy-L-arabinose-oxoglutarate aminotransferase: arnB (NLX84_10985).
Step 4: UDP-L-Ara4N <=> UDP-L-Ara4FN. 10-Formyltetrahydrofolate + UDP-L-Ara4N <=> Tetrahydrofolate + UDP-L-Ara4FN (R07660, EC 2.1.2.13). Catalysed by UDP-4-amino-4-deoxy-L-arabinose formyltransferase / UDP-glucuronic acid dehydrogenase (UDP-4-keto-hexauronic acid decarboxylating): arnA.
Step 5: UDP-L-Ara4FN <=> Undecaprenyl phosphate alpha-L-Ara4FN. UDP-L-Ara4FN + di-trans,poly-cis-Undecaprenyl phosphate <=> Undecaprenyl phosphate alpha-L-Ara4FN + UDP (R07661, EC 2.4.2.53). Catalysed by undecaprenyl-phosphate 4-deoxy-4-formamido-L-arabinose transferase: arnC (NLX84_10990).
Step 6: Undecaprenyl phosphate alpha-L-Ara4FN <=> Undecaprenyl phosphate alpha-L-Ara4N. Undecaprenyl phosphate alpha-L-Ara4FN + H2O <=> Undecaprenyl phosphate alpha-L-Ara4N + Formate (R07662, EC 3.5.1.-). Catalysed by undecaprenyl phosphate-alpha-L-ara4FN deformylase: arnD (NLX84_11000).

## Nicotinate degradation, nicotinate => fumarate (module M00622, complete in this genome)
Step 1: Nicotinate <=> 6-Hydroxynicotinate. Nicotinate + H2O + 2 Ferricytochrome <=> 6-Hydroxynicotinate + 2 Ferrocytochrome + 2 H+ (R09473, EC 1.17.2.1). Catalysed by nicotinate dehydrogenase subunit A: NLX84_11790, NLX84_12620; nicotinate dehydrogenase subunit B: NLX84_11795, NLX84_12615.
Step 2: 6-Hydroxynicotinate <=> 2,5-Dihydroxypyridine. 6-Hydroxynicotinate + NADH + Oxygen + H+ <=> 2,5-Dihydroxypyridine + NAD+ + CO2 + H2O (R08764, EC 1.14.13.114). Catalysed by 6-hydroxynicotinate 3-monooxygenase: NLX84_11775.
Step 3: 2,5-Dihydroxypyridine <=> N-Formylmaleamic acid. 2,5-Dihydroxypyridine + Oxygen <=> N-Formylmaleamic acid (R09125, EC 1.13.11.9). Catalysed by 2,5-dihydroxypyridine 5,6-dioxygenase: NLX84_11780.
Step 4: N-Formylmaleamic acid <=> Maleamate. N-Formylmaleamic acid + H2O <=> Maleamate + Formate (R09126, EC 3.5.1.106). Catalysed by N-formylmaleamate deformylase: NLX84_11770.
Step 5: Maleamate <=> Maleic acid. Maleic acid + Ammonia <=> Maleamate + H2O (R03540, EC 3.5.1.107). Catalysed by maleamate amidohydrolase: NLX84_11760.
Step 6: Maleic acid <=> Fumarate (R01087, EC 5.2.1.1). Catalysed by maleate isomerase: NLX84_11765.

## Pyrimidine deoxyribonucleotide biosynthesis, UDP => dTTP (module M00938, complete in this genome)
Step 1: UDP <=> dUDP. Reaction R02018 (nrdA, nrdE, nrdF), as in step 7 of module M00053.
Step 2: dUDP <=> dUTP. Reaction R02331 (ndk), as in step 8 of module M00053.
Step 3: dUTP <=> dUMP. dUTP + H2O <=> dUMP + Diphosphate (R02100, EC 3.6.1.23). Catalysed by dUTP diphosphatase: dut (NLX84_24550).
Step 4: dUMP <=> dTMP. dUMP + 5,10-Methylenetetrahydrofolate <=> Dihydrofolate + dTMP (R02101, EC 2.1.1.45). Catalysed by thymidylate synthase: thyA (NLX84_19860).
Step 5: dTMP <=> dTDP. ATP + dTMP <=> ADP + dTDP (R02094, EC 2.7.4.9). Catalysed by dTMP kinase: tmk (NLX84_09425).
Step 6: dTDP <=> dTTP. ATP + dTDP <=> ADP + dTTP (R02093, EC 2.7.4.6). Catalysed by nucleoside-diphosphate kinase: ndk.

## Ornithine biosynthesis, glutamate => ornithine (module M00028, complete in this genome)
Step 1: L-Glutamate <=> N-Acetyl-L-glutamate. Acetyl-CoA + L-Glutamate <=> CoA + N-Acetyl-L-glutamate (R00259, EC 2.3.1.1). Catalysed by amino-acid N-acetyltransferase: argA (NLX84_19815).
Step 2: N-Acetyl-L-glutamate <=> N-Acetyl-L-glutamate 5-phosphate. ATP + N-Acetyl-L-glutamate <=> ADP + N-Acetyl-L-glutamate 5-phosphate (R02649, EC 2.7.2.8). Catalysed by acetylglutamate kinase: argB (NLX84_24225).
Step 3: N-Acetyl-L-glutamate 5-phosphate <=> N-Acetyl-L-glutamate 5-semialdehyde. N-Acetyl-L-glutamate 5-semialdehyde + Orthophosphate + NADP+ <=> N-Acetyl-L-glutamate 5-phosphate + NADPH + H+ (R03443, EC 1.2.1.38). Catalysed by N-acetyl-gamma-glutamyl-phosphate reductase: argC (NLX84_24230).
Step 4: N-Acetyl-L-glutamate 5-semialdehyde <=> N-Acetylornithine. N-Acetylornithine + 2-Oxoglutarate <=> N-Acetyl-L-glutamate 5-semialdehyde + L-Glutamate (R02283, EC 2.6.1.11). Catalysed by acetylornithine/N-succinyldiaminopimelate aminotransferase: NLX84_23270.
Step 5: N-Acetylornithine <=> L-Ornithine. N-Acetylornithine + H2O <=> Acetate + L-Ornithine (R00669, EC 3.5.1.16). Catalysed by acetylornithine deacetylase: argE (NLX84_24235).

## Guanine ribonucleotide biosynthesis, IMP => GDP,GTP (module M00050, complete in this genome)
Step 1: IMP <=> Xanthosine 5'-phosphate. IMP + NAD+ + H2O <=> Xanthosine 5'-phosphate + NADH + H+ (R01130, EC 1.1.1.205). Catalysed by IMP dehydrogenase: guaB (NLX84_18590).
Step 2: Xanthosine 5'-phosphate <=> GMP. ATP + Xanthosine 5'-phosphate + Ammonia <=> AMP + Diphosphate + GMP (R01230, EC 6.3.5.2). Catalysed by GMP synthase (glutamine-hydrolysing): NLX84_12895, guaA (NLX84_18585), NLX84_21905. Alternatively: ATP + Xanthosine 5'-phosphate + L-Glutamine + H2O <=> AMP + Diphosphate + GMP + L-Glutamate (R01231, EC 6.3.5.2). Catalysed by GMP synthase (glutamine-hydrolysing): NLX84_12895, guaA, NLX84_21905.
Step 3: GMP <=> GDP. ATP + GMP <=> ADP + GDP (R00332, EC 2.7.4.8). Catalysed by guanylate kinase: gmk (NLX84_24595).
Step 4: GDP <=> GTP. ATP + GDP <=> ADP + GTP (R00330, EC 2.7.4.6). Catalysed by nucleoside-diphosphate kinase: ndk.

## Pyrimidine ribonucleotide biosynthesis, UMP => UDP/UTP,CDP/CTP (module M00052, complete in this genome)
Step 1: UMP <=> UDP. ATP + UMP <=> ADP + UDP (R00158, EC 2.7.4.22). Catalysed by uridylate kinase: pyrH (NLX84_19670).
Step 2: UDP <=> UTP. ATP + UDP <=> ADP + UTP (R00156, EC 2.7.4.6). Catalysed by nucleoside-diphosphate kinase: ndk.
Step 3: UTP <=> CTP. ATP + UTP + Ammonia <=> ADP + Orthophosphate + CTP (R00571, EC 6.3.4.2). Catalysed by CTP synthase: pyrG (NLX84_03650). Alternatively: ATP + UTP + L-Glutamine + H2O <=> ADP + Orthophosphate + CTP + L-Glutamate (R00573, EC 6.3.4.2). Catalysed by CTP synthase: pyrG.
Step 4: CTP <=> CDP. ATP + CDP <=> ADP + CTP (R00570, EC 2.7.4.6). Catalysed by nucleoside-diphosphate kinase: ndk.

## GABA biosynthesis, prokaryotes, putrescine => GABA (module M00136, complete in this genome)
Step 1: Putrescine <=> gamma-L-Glutamylputrescine. ATP + L-Glutamate + Putrescine <=> ADP + Orthophosphate + gamma-L-Glutamylputrescine (R07414, EC 6.3.1.11). Catalysed by gamma-glutamylputrescine synthase: NLX84_02545, NLX84_10520, NLX84_16530.
Step 2: gamma-L-Glutamylputrescine <=> gamma-Glutamyl-gamma-aminobutyraldehyde. gamma-L-Glutamylputrescine + H2O + Oxygen <=> gamma-Glutamyl-gamma-aminobutyraldehyde + Ammonia + Hydrogen peroxide (R07415, EC 1.4.3.-). Catalysed by gamma-glutamylputrescine oxidase: NLX84_02715, NLX84_10500.
Step 3: gamma-Glutamyl-gamma-aminobutyraldehyde <=> 4-(L-gamma-Glutamylamino)butanoate. gamma-Glutamyl-gamma-aminobutyraldehyde + NAD+ + H2O <=> 4-(L-gamma-Glutamylamino)butanoate + NADH + H+ (R07417, EC 1.2.1.99). Catalysed by 4-(gamma-glutamylamino)butanal dehydrogenase: puuC (NLX84_10505). Alternatively: gamma-Glutamyl-gamma-aminobutyraldehyde + NADP+ + H2O <=> 4-(L-gamma-Glutamylamino)butanoate + NADPH + H+ (R07418, EC 1.2.1.99). Catalysed by 4-(gamma-glutamylamino)butanal dehydrogenase: puuC.
Step 4: 4-(L-gamma-Glutamylamino)butanoate <=> 4-Aminobutanoate. 4-(L-gamma-Glutamylamino)butanoate + H2O <=> 4-Aminobutanoate + L-Glutamate (R07419, EC 3.5.1.94). Catalysed by gamma-glutamyl-gamma-aminobutyrate hydrolase: puuD (NLX84_10515).

## Glucuronate degradation, glucuronate => pyruvate + glyceraldehyde-3P (module M00061, complete in this genome)
Step 1: D-Glucuronate <=> D-Fructuronate (R01482, EC 5.3.1.12). Catalysed by glucuronate isomerase: uxaC (NLX84_21925).
Step 2: D-Fructuronate <=> D-Mannonate. D-Mannonate + NAD+ <=> D-Fructuronate + NADH + H+ (R02454, EC 1.1.1.57). Catalysed by fructuronate reductase: NLX84_16650.
Step 3: D-Mannonate <=> 2-Dehydro-3-deoxy-D-gluconate. D-Mannonate <=> 2-Dehydro-3-deoxy-D-gluconate + H2O (R05606, EC 4.2.1.8). Catalysed by mannonate dehydratase: uxuA (NLX84_16645).
Step 4: 2-Dehydro-3-deoxy-D-gluconate <=> 2-Dehydro-3-deoxy-6-phospho-D-gluconate. ATP + 2-Dehydro-3-deoxy-D-gluconate <=> ADP + 2-Dehydro-3-deoxy-6-phospho-D-gluconate (R01541, EC 2.7.1.45). Catalysed by 2-dehydro-3-deoxygluconokinase: NLX84_00100, NLX84_24045.
Step 5: 2-Dehydro-3-deoxy-6-phospho-D-gluconate <=> Pyruvate + D-Glyceraldehyde 3-phosphate. 2-Dehydro-3-deoxy-6-phospho-D-gluconate <=> D-Glyceraldehyde 3-phosphate + Pyruvate (R05605, EC 4.1.2.14). Catalysed by 2-dehydro-3-deoxyphosphogluconate aldolase / (4S)-4-hydroxy-2-oxoglutarate aldolase: NLX84_14000, NLX84_22845.

## ADP-LDmanHep biosynthesis, sedoheptulose-7P => ADP-LDmanHep (module M00064, complete in this genome)
Step 1: Sedoheptulose 7-phosphate <=> D-glycero-beta-D-manno-Heptose 7-phosphate (R05645, EC 5.3.1.28). Catalysed by D-sedoheptulose 7-phosphate isomerase: lpcA (NLX84_04220).
Step 2: D-glycero-beta-D-manno-Heptose 7-phosphate <=> D-glycero-beta-D-manno-Heptose 1,7-bisphosphate. ATP + D-glycero-beta-D-manno-Heptose 7-phosphate <=> ADP + D-glycero-beta-D-manno-Heptose 1,7-bisphosphate (R05646, EC 2.7.1.167). Catalysed by D-beta-D-heptose 7-phosphate kinase / D-beta-D-heptose 1-phosphate adenosyltransferase: hldE (NLX84_21755).
Step 3: D-glycero-beta-D-manno-Heptose 1,7-bisphosphate <=> D-glycero-beta-D-manno-Heptose 1-phosphate. D-glycero-beta-D-manno-Heptose 1,7-bisphosphate + H2O <=> D-glycero-beta-D-manno-Heptose 1-phosphate + Orthophosphate (R05647, EC 3.1.3.82). Catalysed by D-glycero-D-manno-heptose 1,7-bisphosphate phosphatase: gmhB (NLX84_19500).
Step 4: D-glycero-beta-D-manno-Heptose 1-phosphate <=> ADP-D-glycero-beta-D-manno-heptose. ATP + D-glycero-beta-D-manno-Heptose 1-phosphate <=> Diphosphate + ADP-D-glycero-beta-D-manno-heptose (R05644, EC 2.7.7.70). Catalysed by D-beta-D-heptose 7-phosphate kinase / D-beta-D-heptose 1-phosphate adenosyltransferase: hldE.
Step 5: ADP-D-glycero-beta-D-manno-heptose <=> ADP-L-glycero-beta-D-manno-heptose (R05176, EC 5.1.3.20). Catalysed by ADP-L-glycero-D-manno-heptose 6-epimerase: rfaD (NLX84_24450).

## Pantothenate biosynthesis, valine/L-aspartate => pantothenate (module M00119, complete in this genome)
Step 1: L-Valine <=> 3-Methyl-2-oxobutanoic acid. Reaction R01214 (NLX84_24090), as in step 5 of module M00019.
Step 2: 3-Methyl-2-oxobutanoic acid <=> 2-Dehydropantoate. 5,10-Methylenetetrahydrofolate + 3-Methyl-2-oxobutanoic acid + H2O <=> Tetrahydrofolate + 2-Dehydropantoate (R01226, EC 2.1.2.11). Catalysed by 3-methyl-2-oxobutanoate hydroxymethyltransferase: panB (NLX84_20815).
